Cardiolipin Biosynthesis CL(10:0/10:0/a-15:0/22:0) (SMP0175620, PW177312)

Organism: Homo sapiens
Category: Metabolic

Description
Cardiolipin (CL) is an important component of the inner mitochondrial membrane where it constitutes about 20% of the total lipid composition. It is essential for the optimal function of numerous enzymes that are involved in mitochondrial energy metabolism (Wikipedia). Cardiolipin biosynthesis occurs mainly in the mitochondria, but there also exists an alternative synthesis route for CDP-diacylglycerol that takes place in the endoplasmic reticulum. This second route may supplement this pathway. All membrane-localized enzymes are coloured dark green in the image. First, dihydroxyacetone phosphate (or glycerone phosphate) from glycolysis is used by the cytosolic enzyme glycerol-3-phosphate dehydrogenase [NAD(+)] to synthesize sn-glycerol 3-phosphate. Second, the mitochondrial outer membrane enzyme glycerol-3-phosphate acyltransferase esterifies an acyl-group to the sn-1 position of sn-glycerol 3-phosphate to form 1-acyl-sn-glycerol 3-phosphate (lysophosphatidic acid or LPA). Third, the enzyme 1-acyl-sn-glycerol-3-phosphate acyltransferase converts LPA into phosphatidic acid (PA or 1,2-diacyl-sn-glycerol 3-phosphate) by esterifying an acyl-group to the sn-2 position of the glycerol backbone. PA is then transferred to the inner mitochondrial membrane to continue cardiolipin synthesis. Fourth, magnesium-dependent phosphatidate cytidylyltransferase catalyzes the conversion of PA into CDP-diacylglycerol. Fifth, CDP-diacylglycerol--glycerol-3-phosphate 3-phosphatidyltransferase synthesizes phosphatidylglycerophosphate (PGP). Sixth, phosphatidylglycerophosphatase and protein-tyrosine phosphatase dephosphorylates PGP to form phosphatidylglycerol (PG). Last, cardiolipin synthase catalyzes the synthesis of cardiolipin by transferring a phosphatidyl group from a second CDP-diacylglycerol to PG. It requires a divalent metal cation cofactor.

Reactions among these elements
1. Dihydroxyacetone phosphate + NADH => Glycerol 3-phosphate + NAD; catalysed by Glycerol-3-phosphate dehydrogenase [NAD(+)], cytoplasmic (GPD1)
2. Decanoyl-CoA + Glycerol 3-phosphate => Coenzyme A + LysoPA(10:0/0:0); catalysed by Glycerol-3-phosphate acyltransferase (GPAM), glycerol-3-phosphate acyltransferase
3. LysoPA(10:0/0:0) + Decanoyl-CoA => Coenzyme A + PA(10:0/10:0); catalysed by 1-Acyl-sn-glycerol-3-phosphate acyltransferase epsilon

Proteins
Glycerol-3-phosphate dehydrogenase [NAD(+)], cytoplasmic (GPD1, P21695); 1-Acyl-sn-glycerol-3-phosphate acyltransferase epsilon (AGPAT5, Q9NUQ2); Phosphatidate cytidylyltransferase 2 (CDS2, O95674); CDP-diacylglycerol--glycerol-3-phosphate 3-phosphatidyltransferase, mitochondrial (PGS1, Q32NB8); Phosphatidylglycerophosphatase and protein-tyrosine phosphatase 1 (PTPMT1, Q8WUK0); Cardiolipin synthase (CRLS1, Q9UJA2); Glycerol-3-phosphate acyltransferase

Genes in the diagram
GPAM

Metabolites
CDP-DG(10:0/10:0); Coenzyme A; Cytidine monophosphate; Cytidine triphosphate; Decanoyl-CoA; Dihydroxyacetone phosphate; Glycerol 3-phosphate; Hydrogen Ion; LysoPA(10:0/0:0); NAD; NADH; PA(10:0/10:0); PG(16:0/16:0); PGP(10:0/10:0); Phosphate; Pyrophosphate; Water

References
PMID 16678169, PMID 21173190, PMID 22409430, PMID 18238778, PMID 16460752, PMID 24549054, PMID 7772607, PMID 14702039, PMID 17974005